One subsystem of AGORA2 Streptococcus pneumoniae MNZ37, a genome-scale metabolic model of Streptococcus pneumoniae MNZ37, version 2.01: 9 reactions and 11 genes.

1. L-alanine dehydrogenase, EC 1.4.1.1
   L-alanine + H2O + NAD+ -> H+ + NADH + Ammonium + Pyruvate  (cytosol)
   Genes: 1315309.3.1551.peg or 1315309.3.1552.peg

2. Alanine Racemase, EC 5.1.1.1
   L-alanine <-> D-alanine  (cytosol)
   Genes: 1315309.3.135.peg

3. D-alanine--D-alanine ligase (EC 6.3.2.4)
   2 D-alanine + ATP -> ADP + D-Alanyl-D-alanine + H+ + phosphate  (cytosol)

4. Argininosuccinate Lyase, EC 4.3.2.1
   N(omega)-(L-Arginino)succinate <-> L-arginine + Fumarate  (cytosol)
   Genes: 1315309.3.1690_25.peg

5. Argininosuccinate Synthase, EC 6.3.4.5
   L-aspartate + ATP + L-citrulline -> AMP + N(omega)-(L-Arginino)succinate + H+ + Diphosphate  (cytosol)
   Genes: 1315309.3.541_23.peg

6. Asparagine Synthase (Glutamine-Hydrolysing), EC 6.3.5.4
   L-aspartate + ATP + L-glutamine + H2O -> AMP + L-asparagine + L-glutamate + H+ + Diphosphate  (cytosol)
   Genes: 1315309.3.1155_11.peg or 1315309.3.1157_11.peg

7. L-Asparagine Amidohydrolase / Cyanoamino Acid Metabolism / Nitrogen Metabolism Ec:3.5.1.1 Ec:3.5.1.38
   L-asparagine + H2O -> L-aspartate + Ammonium  (cytosol)
   Genes: 1315309.3.69_15.peg

8. asparagine synthetase, EC 6.3.1.1
   L-aspartate + ATP + Ammonium -> AMP + L-asparagine + H+ + Diphosphate  (cytosol)
   Genes: 1315309.3.97.peg

9. Aspartate Transaminase, EC 2.6.1.1
   2-Oxoglutarate + L-aspartate <-> L-glutamate + Oxaloacetate  (cytosol)
   Genes: 1315309.3.1764.peg or 1315309.3.1783.peg

Genes: 1315309.3.1551.peg, 1315309.3.1552.peg, 1315309.3.135.peg, 1315309.3.1690_25.peg, 1315309.3.541_23.peg, 1315309.3.1155_11.peg, 1315309.3.1157_11.peg, 1315309.3.97.peg, 1315309.3.1764.peg, 1315309.3.1783.peg, 1315309.3.69_15.peg

Subsystem: Alanine and aspartate metabolism